One subsystem of TBhypo3219_SEED_model (celawson87/reverseEcology), a genome-scale metabolic model of an organism or community that the file does not name: 50 reactions and 53 genes.
The model file names no subsystems; reactions are grouped by the subsystem or pathway that their identifiers have in BiGG, VMH, KEGG or MetaCyc, so a group may be only a fragment of its pathway.

reaction | equation | compartment | EC | gene rule | PMID
Dipeptide transport via ABC system (met-ala) | ATP [cytosol_0] + H2O [cytosol_0] + met-L-ala-L [extracellular_0] => H+ [cytosol_0] + Phosphate [cytosol_0] + ADP [cytosol_0] + met-L-ala-L [cytosol_0] | several | 3.A.1.5.- | (kb|g.261656.CDS.1027 or kb|g.261656.CDS.955) or (kb|g.261656.CDS.372 or kb|g.261656.CDS.959 or kb|g.261656.CDS.730) or kb|g.261656.CDS.729 | -
L-Valine-ABC transport | ATP [cytosol_0] + H2O [cytosol_0] + L-Valine [extracellular_0] => H+ [cytosol_0] + Phosphate [cytosol_0] + ADP [cytosol_0] + L-Valine [cytosol_0] | several | 3.6.3.22 | kb|g.261656.CDS.169 or kb|g.261656.CDS.167 or (kb|g.261656.CDS.165 or kb|g.261656.CDS.484) or (kb|g.261656.CDS.168 or kb|g.261656.CDS.487) or (kb|g.261656.CDS.485 or kb|g.261656.CDS.166) | -
Dipeptide transport via ABC system (ala-leu) | ATP [cytosol_0] + H2O [cytosol_0] + Ala-Leu [extracellular_0] => H+ [cytosol_0] + Phosphate [cytosol_0] + ADP [cytosol_0] + Ala-Leu [cytosol_0] | several | 3.6.3.23, 3.A.1.5.- | (kb|g.261656.CDS.1027 or kb|g.261656.CDS.955) or (kb|g.261656.CDS.372 or kb|g.261656.CDS.959 or kb|g.261656.CDS.730) or kb|g.261656.CDS.729 | -
Gly-Cys ABC transporters | ATP [cytosol_0] + Gly-Cys [extracellular_0] + H2O [cytosol_0] => Gly-Cys [cytosol_0] + Phosphate [cytosol_0] + ADP [cytosol_0] | several | 3.A.1.5.- | (kb|g.261656.CDS.1027 or kb|g.261656.CDS.955) or (kb|g.261656.CDS.372 or kb|g.261656.CDS.959 or kb|g.261656.CDS.730) or kb|g.261656.CDS.729 | -
NAD(P) transhydrogenase | 2 H+ [extracellular_0] + NADP [cytosol_0] + NADH [cytosol_0] <=> 2 H+ [cytosol_0] + NAD [cytosol_0] + NADPH [cytosol_0] | several | 1.6.1.1 | kb|g.261656.CDS.580 and (kb|g.261656.CDS.582 or kb|g.261656.CDS.581) | -
Vitamin ABC transport | ATP [cytosol_0] + H2O [cytosol_0] + Vitamin B12 [extracellular_0] => H+ [cytosol_0] + Phosphate [cytosol_0] + Vitamin B12 [cytosol_0] + ADP [cytosol_0] | several | - | unknown gene and kb|g.261656.CDS.448 and kb|g.261656.CDS.447 | -
Orthophosphate-ABC transport | ATP [cytosol_0] + H2O [cytosol_0] + Phosphate [extracellular_0] <=> H+ [cytosol_0] + 2 Phosphate [cytosol_0] + ADP [cytosol_0] | several | 3.6.3.27, 3.A.1.7.-, 7.3.2.1 | kb|g.261656.CDS.479 and kb|g.261656.CDS.477 and kb|g.261656.CDS.478 and unknown gene | -
cytochrome oxidase bd (menaquinol-8: 2 protons) | 2 H+ [cytosol_0] + 0.5 O2 [cytosol_0] + Menaquinol 8 [cytosol_0] => 2 H+ [extracellular_0] + H2O [cytosol_0] + Menaquinone 8 [cytosol_0] | several | - | (kb|g.261656.CDS.1163 or kb|g.261656.CDS.1065) or kb|g.261656.CDS.1066 | -
Gly-Try ABC transporters | ATP [cytosol_0] + H2O [cytosol_0] + Gly-Tyr [extracellular_0] => Phosphate [cytosol_0] + ADP [cytosol_0] + Gly-Tyr [cytosol_0] | several | 3.A.1.5.- | (kb|g.261656.CDS.1027 or kb|g.261656.CDS.955) or (kb|g.261656.CDS.372 or kb|g.261656.CDS.959 or kb|g.261656.CDS.730) or kb|g.261656.CDS.729 | -
Sulfate-ABC transport | ATP [cytosol_0] + Sulfate [extracellular_0] + H2O [cytosol_0] => H+ [cytosol_0] + Sulfate [cytosol_0] + Phosphate [cytosol_0] + ADP [cytosol_0] | several | 3.6.3.25 | kb|g.261656.CDS.1226 and kb|g.261656.CDS.1224 and unknown gene and kb|g.261656.CDS.1225 | -
sulfate transport in via proton symport | H+ [extracellular_0] + Sulfate [extracellular_0] <=> H+ [cytosol_0] + Sulfate [cytosol_0] | several | 2.A.53.-.- | unknown gene | -
NADH dehydrogenase (ubiquinone-8 & 3.5 protons) | 4.5 H+ [cytosol_0] + Ubiquinone-8 [cytosol_0] + NADH [cytosol_0] <=> 3.5 H+ [extracellular_0] + Ubiquinol-8 [cytosol_0] + NAD [cytosol_0] | several | 1.6.5.3 | kb|g.261656.CDS.206 and kb|g.261656.CDS.417 and kb|g.261656.CDS.205 and kb|g.261656.CDS.415 and kb|g.261656.CDS.200 and kb|g.261656.CDS.203 and kb|g.261656.CDS.196 and kb|g.261656.CDS.204 and kb|g.261656.CDS.416 and kb|g.261656.CDS.201 and kb|g.261656.CDS.202 and kb|g.261656.CDS.197 and kb|g.261656.CDS.195 and (kb|g.261656.CDS.199 or kb|g.261656.CDS.198) | -
Dipeptide transport via ABC system (cgly) | ATP [cytosol_0] + H2O [cytosol_0] + Cys-Gly [extracellular_0] => H+ [cytosol_0] + Phosphate [cytosol_0] + ADP [cytosol_0] + Cys-Gly [cytosol_0] | several | 3.6.3.23, 3.A.1.5.- | (kb|g.261656.CDS.1027 or kb|g.261656.CDS.955) or (kb|g.261656.CDS.372 or kb|g.261656.CDS.959 or kb|g.261656.CDS.730) or kb|g.261656.CDS.729 | -
Dipeptide transport via ABC system (ala-glu) | ATP [cytosol_0] + H2O [cytosol_0] + ala-L-glu-L [extracellular_0] => H+ [cytosol_0] + Phosphate [cytosol_0] + ADP [cytosol_0] + ala-L-glu-L [cytosol_0] | several | 3.A.1.5.- | (kb|g.261656.CDS.1027 or kb|g.261656.CDS.955) or (kb|g.261656.CDS.372 or kb|g.261656.CDS.959 or kb|g.261656.CDS.730) or kb|g.261656.CDS.729 | -
Dipeptide transport via ABC system (gly-asp) | gly-asp-L [extracellular_0] + ATP [cytosol_0] + H2O [cytosol_0] => H+ [cytosol_0] + gly-asp-L [cytosol_0] + Phosphate [cytosol_0] + ADP [cytosol_0] | several | 3.6.3.23 | (kb|g.261656.CDS.1027 or kb|g.261656.CDS.955) or (kb|g.261656.CDS.372 or kb|g.261656.CDS.959 or kb|g.261656.CDS.730) or kb|g.261656.CDS.729 | -
cytochrome oxidase bo3 (ubiquinol-8: 2.5 protons) | 2.5 H+ [cytosol_0] + Ubiquinol-8 [cytosol_0] + 0.5 O2 [cytosol_0] => 2.5 H+ [extracellular_0] + H2O [cytosol_0] + Ubiquinone-8 [cytosol_0] | several | - | unknown genes and kb|g.261656.CDS.1066 and (kb|g.261656.CDS.1163 or kb|g.261656.CDS.1065) and unknown gene | -
cytochrome-c oxidase (H+/e- = 2) | 6 H+ [cytosol_0] + 2 Cytochrome c2+ [cytosol_0] + 0.5 O2 [cytosol_0] <=> 4 H+ [extracellular_0] + H2O [cytosol_0] + 2 Cytochrome c3+ [cytosol_0] | several | 1.9.3.1 | unknown gene and kb|g.261656.CDS.639 and (kb|g.261656.CDS.594 or kb|g.261656.CDS.419) and kb|g.261656.CDS.593 | -
Thiosulfate-ABC transport | ATP [cytosol_0] + H2O [cytosol_0] + H2S2O3 [extracellular_0] => H+ [cytosol_0] + Phosphate [cytosol_0] + H2S2O3 [cytosol_0] + ADP [cytosol_0] | several | 3.6.3.25, 7.3.2.d | kb|g.261656.CDS.1224 | -
Dipeptide transport via ABC system (ala-his) | ATP [cytosol_0] + H2O [cytosol_0] + Ala-His [extracellular_0] => H+ [cytosol_0] + Phosphate [cytosol_0] + Ala-His [cytosol_0] + ADP [cytosol_0] | several | 3.6.3.23, 3.A.1.5.- | (kb|g.261656.CDS.1027 or kb|g.261656.CDS.955) or (kb|g.261656.CDS.372 or kb|g.261656.CDS.959 or kb|g.261656.CDS.730) or kb|g.261656.CDS.729 | -
Gly-Leu ABC transporters | ATP [cytosol_0] + Gly-Leu [extracellular_0] + H2O [cytosol_0] => Gly-Leu [cytosol_0] + Phosphate [cytosol_0] + ADP [cytosol_0] | several | 3.A.1.5.- | (kb|g.261656.CDS.1027 or kb|g.261656.CDS.955) or (kb|g.261656.CDS.372 or kb|g.261656.CDS.959 or kb|g.261656.CDS.730) or kb|g.261656.CDS.729 | -
Dipeptide transport via ABC system (ala-asp) | ATP [cytosol_0] + H2O [cytosol_0] + ala-L-asp-L [extracellular_0] => H+ [cytosol_0] + Phosphate [cytosol_0] + ADP [cytosol_0] + ala-L-asp-L [cytosol_0] | several | 3.6.3.23, 3.A.1.5.- | (kb|g.261656.CDS.1027 or kb|g.261656.CDS.955) or (kb|g.261656.CDS.372 or kb|g.261656.CDS.959 or kb|g.261656.CDS.730) or kb|g.261656.CDS.729 | -
Dipeptide transport via ABC system (ala-gln) | ATP [cytosol_0] + H2O [cytosol_0] + Ala-Gln [extracellular_0] => H+ [cytosol_0] + Phosphate [cytosol_0] + ADP [cytosol_0] + Ala-Gln [cytosol_0] | several | 3.6.3.23, 3.A.1.5.- | (kb|g.261656.CDS.1027 or kb|g.261656.CDS.955) or (kb|g.261656.CDS.372 or kb|g.261656.CDS.959 or kb|g.261656.CDS.730) or kb|g.261656.CDS.729 | -
L-Isoleucine-ABC transport | ATP [cytosol_0] + H2O [cytosol_0] + L-Isoleucine [extracellular_0] => H+ [cytosol_0] + Phosphate [cytosol_0] + ADP [cytosol_0] + L-Isoleucine [cytosol_0] | several | 3.6.3.22 | kb|g.261656.CDS.169 or kb|g.261656.CDS.167 or (kb|g.261656.CDS.165 or kb|g.261656.CDS.484) or (kb|g.261656.CDS.485 or kb|g.261656.CDS.166) or (kb|g.261656.CDS.168 or kb|g.261656.CDS.487) | -
L-Leucine-ABC transport | ATP [cytosol_0] + H2O [cytosol_0] + L-Leucine [extracellular_0] => H+ [cytosol_0] + Phosphate [cytosol_0] + ADP [cytosol_0] + L-Leucine [cytosol_0] | several | 3.6.3.22 | kb|g.261656.CDS.169 or kb|g.261656.CDS.167 or (kb|g.261656.CDS.165 or kb|g.261656.CDS.484) or (kb|g.261656.CDS.485 or kb|g.261656.CDS.166) or (kb|g.261656.CDS.168 or kb|g.261656.CDS.487) | -
iron (II) transport via ABC system | ATP [cytosol_0] + H2O [cytosol_0] + Fe2+ [extracellular_0] => H+ [cytosol_0] + Phosphate [cytosol_0] + Fe2+ [cytosol_0] + ADP [cytosol_0] | several | - | unknown gene | -
chlorideion transport out via diffusion | Cl- [extracellular_0] <=> Cl- [cytosol_0] | several | - | unknown gene | -
Biotin ABC transporter | ATP [cytosol_0] + H2O [cytosol_0] + BIOT [extracellular_0] => H+ [cytosol_0] + Phosphate [cytosol_0] + BIOT [cytosol_0] + ADP [cytosol_0] | several | - | kb|g.261656.CDS.8 | -
Dipeptide transport via ABC system (gly-glu) | ATP [cytosol_0] + H2O [cytosol_0] + gly-glu-L [extracellular_0] => H+ [cytosol_0] + Phosphate [cytosol_0] + gly-glu-L [cytosol_0] + ADP [cytosol_0] | several | - | (kb|g.261656.CDS.1027 or kb|g.261656.CDS.955) or (kb|g.261656.CDS.372 or kb|g.261656.CDS.959 or kb|g.261656.CDS.730) or kb|g.261656.CDS.729 | -
manganese transport in via proton symport | H+ [extracellular_0] + Mn2+ [extracellular_0] => H+ [cytosol_0] + Mn2+ [cytosol_0] | several | 2.A.55.-.- | kb|g.261656.CDS.895 | -
Dipeptide transport via ABC system (gly-gln) | ATP [cytosol_0] + H2O [cytosol_0] + Gly-Gln [extracellular_0] => H+ [cytosol_0] + Phosphate [cytosol_0] + ADP [cytosol_0] + Gly-Gln [cytosol_0] | several | 3.6.3.23, 3.A.1.5.- | (kb|g.261656.CDS.1027 or kb|g.261656.CDS.955) or (kb|g.261656.CDS.372 or kb|g.261656.CDS.959 or kb|g.261656.CDS.730) or kb|g.261656.CDS.729 | -
Dipeptide transport via ABC system (gly-asn) | gly-asn-L [extracellular_0] + ATP [cytosol_0] + H2O [cytosol_0] => H+ [cytosol_0] + gly-asn-L [cytosol_0] + Phosphate [cytosol_0] + ADP [cytosol_0] | several | 3.A.1.5.- | (kb|g.261656.CDS.1027 or kb|g.261656.CDS.955) or (kb|g.261656.CDS.372 or kb|g.261656.CDS.959 or kb|g.261656.CDS.730) or kb|g.261656.CDS.729 | -
cytosine transport in via proton symport | Cytosine [extracellular_0] + H+ [extracellular_0] <=> Cytosine [cytosol_0] + H+ [cytosol_0] | several | - | kb|g.261656.CDS.828 or kb|g.261656.CDS.603 | -
Nickel-ABC transport | Ni2+ [extracellular_0] + ATP [cytosol_0] + H2O [cytosol_0] => Ni2+ [cytosol_0] + H+ [cytosol_0] + Phosphate [cytosol_0] + ADP [cytosol_0] | several | 3.6.3.24, 7.2.2.i | kb|g.261656.CDS.907 | -
Dipeptide transport via ABC system (ala-gly) | ATP [cytosol_0] + H2O [cytosol_0] + L-alanylglycine [extracellular_0] => H+ [cytosol_0] + Phosphate [cytosol_0] + L-alanylglycine [cytosol_0] + ADP [cytosol_0] | several | 3.6.3.23, 3.A.1.5.- | (kb|g.261656.CDS.1027 or kb|g.261656.CDS.955) or (kb|g.261656.CDS.372 or kb|g.261656.CDS.959 or kb|g.261656.CDS.730) or kb|g.261656.CDS.729 | -
Cob(1)alamin transport via ABC system | ATP [cytosol_0] + H2O [cytosol_0] + Cbl [extracellular_0] => H+ [cytosol_0] + Phosphate [cytosol_0] + Cbl [cytosol_0] + ADP [cytosol_0] | several | 3.6.3.33 | unknown genes and kb|g.261656.CDS.448 and kb|g.261656.CDS.447 | -
Thiamine transport in via proton symport | H+ [extracellular_0] + Thiamin [extracellular_0] <=> H+ [cytosol_0] + Thiamin [cytosol_0] | several | - | kb|g.261656.CDS.828 or kb|g.261656.CDS.603 | -
Proton sodium antiport | H+ [cytosol_0] + Na+ [extracellular_0] <=> H+ [extracellular_0] + Na+ [cytosol_0] | several | - | kb|g.261656.CDS.798 | -
Dipeptide transport via ABC system (gly-met) | ATP [cytosol_0] + Gly-Met [extracellular_0] + H2O [cytosol_0] => H+ [cytosol_0] + Gly-Met [cytosol_0] + Phosphate [cytosol_0] + ADP [cytosol_0] | several | 3.6.3.23, 3.A.1.5.- | (kb|g.261656.CDS.1027 or kb|g.261656.CDS.955) or (kb|g.261656.CDS.372 or kb|g.261656.CDS.959 or kb|g.261656.CDS.730) or kb|g.261656.CDS.729 | -
Uracil ion-coupled transport | Uracil [extracellular_0] + H+ [extracellular_0] <=> Uracil [cytosol_0] + H+ [cytosol_0] | several | 2.A.40.-.- | kb|g.261656.CDS.828 or kb|g.261656.CDS.603 | -
Gly-Phe ABC transporters | Gly-Phe [extracellular_0] + ATP [cytosol_0] + H2O [cytosol_0] => Gly-Phe [cytosol_0] + Phosphate [cytosol_0] + ADP [cytosol_0] | several | 3.A.1.5.- | (kb|g.261656.CDS.1027 or kb|g.261656.CDS.955) or (kb|g.261656.CDS.372 or kb|g.261656.CDS.959 or kb|g.261656.CDS.730) or kb|g.261656.CDS.729 | -
Urea transport via facilitate diffusion | Urea [extracellular_0] <=> Urea [cytosol_0] | several | - | unknown gene | -
Cobalamin uptake in via ABC transport | ATP [cytosol_0] + H2O [cytosol_0] + Vitamin B12r [extracellular_0] => H+ [cytosol_0] + Phosphate [cytosol_0] + Vitamin B12r [cytosol_0] + ADP [cytosol_0] | several | 3.6.3.33 | unknown gene and kb|g.261656.CDS.448 and kb|g.261656.CDS.447 | -
Dipeptide transport via ABC system (ala-thr) | ATP [cytosol_0] + H2O [cytosol_0] + ala-L-Thr-L [extracellular_0] => H+ [cytosol_0] + Phosphate [cytosol_0] + ala-L-Thr-L [cytosol_0] + ADP [cytosol_0] | several | 3.A.1.5.- | (kb|g.261656.CDS.1027 or kb|g.261656.CDS.955) or (kb|g.261656.CDS.372 or kb|g.261656.CDS.959 or kb|g.261656.CDS.730) or kb|g.261656.CDS.729 | -
Dipeptide transport via ABC system (gly-pro-L) | ATP [cytosol_0] + gly-pro-L [extracellular_0] + H2O [cytosol_0] => H+ [cytosol_0] + gly-pro-L [cytosol_0] + Phosphate [cytosol_0] + ADP [cytosol_0] | several | 3.A.1.5.- | (kb|g.261656.CDS.1027 or kb|g.261656.CDS.955) or (kb|g.261656.CDS.372 or kb|g.261656.CDS.959 or kb|g.261656.CDS.730) or kb|g.261656.CDS.729 | -
allantoin transport in via proton symport | Allantoin [extracellular_0] + H+ [extracellular_0] <=> Allantoin [cytosol_0] + H+ [cytosol_0] | several | - | kb|g.261656.CDS.828 or kb|g.261656.CDS.603 | -
magnesium transport via ABC system | ATP [cytosol_0] + H2O [cytosol_0] + Mg [extracellular_0] => H+ [cytosol_0] + Phosphate [cytosol_0] + ADP [cytosol_0] + Mg [cytosol_0] | several | 3.6.3.2, 7.2.2.m | unknown gene | -
Fe3+-ABC transport | fe3 [extracellular_0] + ATP [cytosol_0] + H2O [cytosol_0] => fe3 [cytosol_0] + H+ [cytosol_0] + Phosphate [cytosol_0] + ADP [cytosol_0] | several | 3.6.3.30, 7.2.2.e | unknown gene | -
H2Ot5 | H2O [cytosol_0] => H2O [extracellular_0] | several | - | unknown gene | -
CO2 transport via diffusion | CO2 [extracellular_0] <=> CO2 [cytosol_0] | several | - | unknown gene | -
O2 transport via diffusion | O2 [extracellular_0] <=> O2 [cytosol_0] | several | - | unknown gene | -

Subsystem: Transport